AGORA2 Salmonella enterica subsp enterica serovar Agona str 50 E 08: Fatty acid synthesis
Organism: Salmonella enterica subsp enterica serovar Agona str 50 E 08
131 reactions and 11 genes.

reaction | equation | compartment | EC | gene rule | PMID
3OAS2M3: 2-methylpropionyl-ACPmalonyl-[acyl-carrier-protein] C-acyltransferase (decarboxylating) | 2-methylpropionyl-ACP,isobutyryl-ACP + H+ + Malonyl-[acyl-carrier protein] → 4-methyl-3-oxo-pentanoyl-ACP + acyl carrier protein + CO2 | cytosol | 2.3.1.41 | SA50_RS11465 and SA50_RS11485 | -
3OAR4M5: 4-methyl-3-oxo-pentanoyl-ACPNADP+ oxidoreductase | 4-methyl-3-oxo-pentanoyl-ACP + H+ + NADPH ⇌ 4-methyl-3-hydroxy-pentanoyl-ACP + NADP+ | cytosol | 1.1.1.100 | SA50_RS11475 | -
3OAS3M4: 3-methylbutanoyl-ACPmalonyl-[acyl-carrier-protein] C-acyltransferase (decarboxylating) | 3-methylbutanoyl-ACP,isovaleryl-ACP + H+ + Malonyl-[acyl-carrier protein] → 5-methyl-3-oxo-hexanoyl-ACP + acyl carrier protein + CO2 | cytosol | 2.3.1.41 | SA50_RS11485 and SA50_RS11465 | -
3OAR5M6: 5-methyl-3-oxo-hexanoyl-ACPNADP+ oxidoreductase | 5-methyl-3-oxo-hexanoyl-ACP + H+ + NADPH ⇌ 5-methyl-3-hydroxy-hexanoyl-ACP + NADP+ | cytosol | 1.1.1.100 | SA50_RS11475 | -
3HAD5M6: 5-methyl-3-hydroxy-hexanoyl-ACP hydro-lyase | 5-methyl-3-hydroxy-hexanoyl-ACP → 5-methyl-trans-hex-2-enoyl-ACP + H2O | cytosol | 4.2.1.59 | - | -
EAR5M6x: 5-methyl-trans-hex-2-enoyl-ACPNAD+ oxidoreductase (A-specific) | 5-methyl-trans-hex-2-enoyl-ACP + H+ + NADH → 5-methyl-hexanoyl-ACP + NAD+ | cytosol | 1.3.1.9 | SA50_RS10175 | -
3OAS5M6: 5-methyl-hexanoyl-ACPmalonyl-[acyl-carrier-protein] C-acyltransferase (decarboxylating) | 5-methyl-hexanoyl-ACP + H+ + Malonyl-[acyl-carrier protein] → 7-methyl-3-oxo-octanoyl-ACP + acyl carrier protein + CO2 | cytosol | 2.3.1.41 | SA50_RS11485 and SA50_RS11465 | -
3OAR7M8: 7-methyl-3-oxo-octanoyl-ACPNADP+ oxidoreductase | 7-methyl-3-oxo-octanoyl-ACP + H+ + NADPH ⇌ 7-methyl-3-hydroxy-octanoyl-ACP + NADP+ | cytosol | 1.1.1.100 | SA50_RS11475 | -
3HAD7M8: 7-methyl-3-hydroxy-octanoyl-ACP hydro-lyase | 7-methyl-3-hydroxy-octanoyl-ACP → 7-methyl-trans-oct-2-enoyl-ACP + H2O | cytosol | 4.2.1.59 | - | -
EAR7M8x: 7-methyl-trans-oct-2-enoyl-ACPNAD+ oxidoreductase (A-specific) | 7-methyl-trans-oct-2-enoyl-ACP + H+ + NADH → 7-methyl-octanoyl-ACP + NAD+ | cytosol | 1.3.1.9 | SA50_RS10175 | -
3OAS7M8: 7-methyl-octanoyl-ACPmalonyl-[acyl-carrier-protein] C-acyltransferase (decarboxylating) | 7-methyl-octanoyl-ACP + H+ + Malonyl-[acyl-carrier protein] → 9-methyl-3-oxo-decanoyl-ACP + acyl carrier protein + CO2 | cytosol | 2.3.1.41 | SA50_RS11465 and SA50_RS11485 | -
3OAR9M10: 9-methyl-3-oxo-decanoyl-ACPNADP+ oxidoreductase | 9-methyl-3-oxo-decanoyl-ACP + H+ + NADPH ⇌ 9-methyl-3-hydroxy-decanoyl-ACP + NADP+ | cytosol | 1.1.1.100 | SA50_RS11475 | -
3HAD9M10: 9-methyl-3-hydroxy-decanoyl-ACP hydro-lyase | 9-methyl-3-hydroxy-decanoyl-ACP → 9-methyl-trans-dec-2-enoyl-ACP + H2O | cytosol | 4.2.1.59 | - | -
EAR9M10x: 9-methyl-trans-dec-2-enoyl-ACPNAD+ oxidoreductase (A-specific) | 9-methyl-trans-dec-2-enoyl-ACP + H+ + NADH → 9-methyl-decanoyl-ACP + NAD+ | cytosol | 1.3.1.9 | SA50_RS10175 | -
3OAS9M10: 9-methyl-decanoyl-ACPmalonyl-[acyl-carrier-protein] C-acyltransferase (decarboxylating) | 9-methyl-decanoyl-ACP + H+ + Malonyl-[acyl-carrier protein] → 11-methyl-3-oxo-dodecanoyl-ACP + acyl carrier protein + CO2 | cytosol | 2.3.1.41 | SA50_RS11485 and SA50_RS11465 | -
3OAR11M12: 11-methyl-3-oxo-dodecanoyl-ACPNADP+ oxidoreductase | 11-methyl-3-oxo-dodecanoyl-ACP + H+ + NADPH ⇌ 11-methyl-3-hydroxy-dodecanoyl-ACP + NADP+ | cytosol | 1.1.1.100 | SA50_RS11475 | -
3HAD11M12: 11-methyl-3-hydroxy-dodecanoyl-ACP hydro-lyase | 11-methyl-3-hydroxy-dodecanoyl-ACP → 11-methyl-trans-dodec-2-enoyl-ACP + H2O | cytosol | 4.2.1.59 | - | -
EAR11M12x: 11-methyl-trans-dodec-2-enoyl-ACPNAD+ oxidoreductase (A-specific) | 11-methyl-trans-dodec-2-enoyl-ACP + H+ + NADH → 11-methyl-dodecanoyl-ACP + NAD+ | cytosol | 1.3.1.9 | SA50_RS10175 | -
3OAS11M12: 11-methyl-dodecanoyl-ACPmalonyl-[acyl-carrier-protein] C-acyltransferase (decarboxylating) | 11-methyl-dodecanoyl-ACP + H+ + Malonyl-[acyl-carrier protein] → 13-methyl-3-oxo-tetra-decanoyl-ACP + acyl carrier protein + CO2 | cytosol | 2.3.1.41 | SA50_RS11485 and SA50_RS11465 | -
3OAR13M14: 13-methyl-3-oxo-tetra-decanoyl-ACPNADP+ oxidoreductase | 13-methyl-3-oxo-tetra-decanoyl-ACP + H+ + NADPH ⇌ 13-methyl-3-hydroxy-tetra-decanoyl-ACP + NADP+ | cytosol | 1.1.1.100 | SA50_RS11475 | -
3HAD13M14: 13-methyl-3-hydroxy-tetra-decanoyl-ACP hydro-lyase | 13-methyl-3-hydroxy-tetra-decanoyl-ACP → 13-methyl-trans-tetra-dec-2-enoyl-ACP + H2O | cytosol | 4.2.1.59 | - | -
EAR13M14x: 13-methyl-trans-tetra-dec-2-enoyl-ACPNAD+ oxidoreductase (A-specific) | 13-methyl-trans-tetra-dec-2-enoyl-ACP + H+ + NADH → 13-methyl-tetra-decanoyl-ACP + NAD+ | cytosol | 1.3.1.9 | SA50_RS10175 | -
3OAS13M14: 13-methyl-tetra-decanoyl-ACPmalonyl-[acyl-carrier-protein] C-acyltransferase (decarboxylating) | 13-methyl-tetra-decanoyl-ACP + H+ + Malonyl-[acyl-carrier protein] → 15-methyl-3-oxo-hexa-decanoyl-ACP + acyl carrier protein + CO2 | cytosol | 2.3.1.41 | SA50_RS11485 and SA50_RS11465 | -
3OAR15M16: 15-methyl-3-oxo-hexa-decanoyl-ACPNADP+ oxidoreductase | 15-methyl-3-oxo-hexa-decanoyl-ACP + H+ + NADPH ⇌ 15-methyl-3-hydroxy-hexa-decanoyl-ACP + NADP+ | cytosol | 1.1.1.100 | SA50_RS11475 | -
3HAD15M16: 15-methyl-3-hydroxy-hexa-decanoyl-ACP hydro-lyase | 15-methyl-3-hydroxy-hexa-decanoyl-ACP → 15-methyl-trans-hexa-dec-2-enoyl-ACP + H2O | cytosol | 4.2.1.59 | - | -
EAR15M16x: 15-methyl-trans-hexa-dec-2-enoyl-ACPNAD+ oxidoreductase (A-specific) | 15-methyl-trans-hexa-dec-2-enoyl-ACP + H+ + NADH → 15-methyl-hexa-decanoyl-ACP + NAD+ | cytosol | 1.3.1.9 | SA50_RS10175 | -
3OAS4M3O6: 4-methyl-3-oxo-hexanoyl-ACPmalonyl-[acyl-carrier-protein] C-acyltransferase (decarboxylating) | 2-methylbutanoyl-ACP,2-methylbutyryl-ACP + H+ + Malonyl-[acyl-carrier protein] → 4-methyl-3-oxo-hexanoyl-ACP + acyl carrier protein + CO2 | cytosol | 2.3.1.41 | SA50_RS11485 and SA50_RS11465 | -
3OAR4M6: 4-methyl-3-oxo-hexanoyl-ACPNADP+ oxidoreductase | 4-methyl-3-oxo-hexanoyl-ACP + H+ + NADPH ⇌ 4-methyl-3-hydroxy-hexanoyl-ACP + NADP+ | cytosol | 1.1.1.100 | SA50_RS11475 | -
3HAD4M6: 4-methyl-3-hydroxy-hexanoyl-ACP hydro-lyase | 4-methyl-3-hydroxy-hexanoyl-ACP → 4-methyl-trans-hex-2-enoyl-ACP + H2O | cytosol | 4.2.1.59 | - | -
EAR4M6x: 4-methyl-trans-hex-2-enoyl-ACPNAD+ oxidoreductase (A-specific) | 4-methyl-trans-hex-2-enoyl-ACP + H+ + NADH → 4-methyl-hexanoyl-ACP + NAD+ | cytosol | 1.3.1.9 | SA50_RS10175 | -
3OAS4M6: 4-methyl-hexanoyl-ACPmalonyl-[acyl-carrier-protein] C-acyltransferase (decarboxylating) | 4-methyl-hexanoyl-ACP + H+ + Malonyl-[acyl-carrier protein] → 6-methyl-3-oxo-octanoyl-ACP + acyl carrier protein + CO2 | cytosol | 2.3.1.41 | SA50_RS11485 and SA50_RS11465 | -
3OAR6M8: 6-methyl-3-oxo-octanoyl-ACPNADP+ oxidoreductase | 6-methyl-3-oxo-octanoyl-ACP + H+ + NADPH ⇌ 6-methyl-3-hydroxy-octanoyl-ACP + NADP+ | cytosol | 1.1.1.100 | SA50_RS11475 | -
3HAD6M8: 6-methyl-3-hydroxy-octanoyl-ACP hydro-lyase | 6-methyl-3-hydroxy-octanoyl-ACP → 6-methyl-trans-oct-2-enoyl-ACP + H2O | cytosol | 4.2.1.59 | - | -
EAR6M8x: 6-methyl-trans-oct-2-enoyl-ACPNAD+ oxidoreductase (A-specific) | 6-methyl-trans-oct-2-enoyl-ACP + H+ + NADH → 6-methyl-octanoyl-ACP + NAD+ | cytosol | 1.3.1.9 | SA50_RS10175 | -
3OAS6M8: 6-methyl-octanoyl-ACPmalonyl-[acyl-carrier-protein] C-acyltransferase (decarboxylating) | 6-methyl-octanoyl-ACP + H+ + Malonyl-[acyl-carrier protein] → 8-methyl-3-oxo-decanoyl-ACP + acyl carrier protein + CO2 | cytosol | 2.3.1.41 | SA50_RS11465 and SA50_RS11485 | -
3OAR8M10: 8-methyl-3-oxo-decanoyl-ACPNADP+ oxidoreductase | 8-methyl-3-oxo-decanoyl-ACP + H+ + NADPH ⇌ 8-methyl-3-hydroxy-decanoyl-ACP + NADP+ | cytosol | 1.1.1.100 | SA50_RS11475 | -
3HAD8M10: 8-methyl-3-hydroxy-decanoyl-ACP hydro-lyase | 8-methyl-3-hydroxy-decanoyl-ACP → 8-methyl-trans-dec-2-enoyl-ACP + H2O | cytosol | 4.2.1.59 | - | -
EAR8M10x: 8-methyl-trans-dec-2-enoyl-ACPNAD+ oxidoreductase (A-specific) | 8-methyl-trans-dec-2-enoyl-ACP + H+ + NADH → 8-methyl-decanoyl-ACP + NAD+ | cytosol | 1.3.1.9 | SA50_RS10175 | -
3OAS8M10: 8-methyl-decanoyl-ACPmalonyl-[acyl-carrier-protein] C-acyltransferase (decarboxylating) | 8-methyl-decanoyl-ACP + H+ + Malonyl-[acyl-carrier protein] → 10-methyl-3-oxo-dodecanoyl-ACP + acyl carrier protein + CO2 | cytosol | 2.3.1.41 | SA50_RS11465 and SA50_RS11485 | -
3OAR10M12: 10-methyl-3-oxo-dodecanoyl-ACPNADP+ oxidoreductase | 10-methyl-3-oxo-dodecanoyl-ACP + H+ + NADPH ⇌ 10-methyl-3-hydroxy-dodecanoyl-ACP + NADP+ | cytosol | 1.1.1.100 | SA50_RS11475 | -
3HAD10M12: 10-methyl-3-hydroxy-dodecanoyl-ACP hydro-lyase | 10-methyl-3-hydroxy-dodecanoyl-ACP → 10-methyl-trans-dodec-2-enoyl-ACP + H2O | cytosol | 4.2.1.59 | - | -
EAR10M12x: 10-methyl-trans-dodec-2-enoyl-ACPNAD+ oxidoreductase (A-specific) | 10-methyl-trans-dodec-2-enoyl-ACP + H+ + NADH → 10-methyl-dodecanoyl-ACP + NAD+ | cytosol | 1.3.1.9 | SA50_RS10175 | -
3OAS10M12: 10-methyl-dodecanoyl-ACPmalonyl-[acyl-carrier-protein] C-acyltransferase (decarboxylating) | 10-methyl-dodecanoyl-ACP + H+ + Malonyl-[acyl-carrier protein] → 12-methyl-3-oxo-tetra-decanoyl-ACP + acyl carrier protein + CO2 | cytosol | 2.3.1.41 | SA50_RS11465 and SA50_RS11485 | -
3OAR12M14: 12-methyl-3-oxo-tetra-decanoyl-ACPNADP+ oxidoreductase | 12-methyl-3-oxo-tetra-decanoyl-ACP + H+ + NADPH ⇌ 12-methyl-3-hydroxy-tetra-decanoyl-ACP + NADP+ | cytosol | 1.1.1.100 | SA50_RS11475 | -
3HAD12M14: 12-methyl-3-hydroxy-tetra-decanoyl-ACP hydro-lyase | 12-methyl-3-hydroxy-tetra-decanoyl-ACP → 12-methyl-trans-tetra-dec-2-enoyl-ACP + H2O | cytosol | 4.2.1.59 | - | -
EAR12M14x: 12-methyl-trans-tetra-dec-2-enoyl-ACPNAD+ oxidoreductase (A-specific) | 12-methyl-trans-tetra-dec-2-enoyl-ACP + H+ + NADH → 12-methyl-tetra-decanoyl-ACP + NAD+ | cytosol | 1.3.1.9 | SA50_RS10175 | -
3OAS12M14: 12-methyl-tetra-decanoyl-ACPmalonyl-[acyl-carrier-protein] C-acyltransferase (decarboxylating) | 12-methyl-tetra-decanoyl-ACP + H+ + Malonyl-[acyl-carrier protein] → 14-methyl-3-oxo-hexa-decanoyl-ACP + acyl carrier protein + CO2 | cytosol | 2.3.1.41 | SA50_RS11485 and SA50_RS11465 | -
3OAR14M16: 14-methyl-3-oxo-hexa-decanoyl-ACPNADP+ oxidoreductase | 14-methyl-3-oxo-hexa-decanoyl-ACP + H+ + NADPH ⇌ 14-methyl-3-hydroxy-hexa-decanoyl-ACP + NADP+ | cytosol | 1.1.1.100 | SA50_RS11475 | -
3HAD14M16: 14-methyl-3-hydroxy-hexa-decanoyl-ACP hydro-lyase | 14-methyl-3-hydroxy-hexa-decanoyl-ACP → 14-methyl-trans-hexa-dec-2-enoyl-ACP + H2O | cytosol | 4.2.1.59 | - | -
EAR14M16x: 14-methyl-trans-hexa-dec-2-enoyl-ACPNAD+ oxidoreductase (A-specific) | 14-methyl-trans-hexa-dec-2-enoyl-ACP + H+ + NADH → 14-methyl-hexa-decanoyl-ACP + NAD+ | cytosol | 1.3.1.9 | SA50_RS10175 | -
EAR10M11x: 10-methyl-trans-undec-2-enoyl-ACPNAD+ oxidoreductase (A-specific) | 10-methyl-trans-undec-2-enoyl-ACP + H+ + NADH → 10-methyl-undecanoyl-ACP + NAD+ | cytosol | 1.3.1.9 | SA50_RS10175 | -
3OAS10M11: 10-methyl-undecanoyl-ACPmalonyl-[acyl-carrier-protein] C-acyltransferase (decarboxylating) | 10-methyl-undecanoyl-ACP + H+ + Malonyl-[acyl-carrier protein] → 12-methyl-3-oxo-tridecanoyl-ACP + acyl carrier protein + CO2 | cytosol | 2.3.1.41 | SA50_RS11465 and SA50_RS11485 | -
3OAR12M13: 12-methyl-3-oxo-tridecanoyl-ACPNADP+ oxidoreductase | 12-methyl-3-oxo-tridecanoyl-ACP + H+ + NADPH ⇌ 12-methyl-3-hydroxy-tridecanoyl-ACP + NADP+ | cytosol | 1.1.1.100 | SA50_RS11475 | -
EAR12M13x: 12-methyl-trans-tridec-2-enoyl-ACPNAD+ oxidoreductase (A-specific) | 12-methyl-trans-tridec-2-enoyl-ACP + H+ + NADH → 12-methyl-tridecanoyl-ACP + NAD+ | cytosol | 1.3.1.9 | SA50_RS10175 | -
3OAS12M13: 12-methyl-tridecanoyl-ACPmalonyl-[acyl-carrier-protein] C-acyltransferase (decarboxylating) | 12-methyl-tridecanoyl-ACP + H+ + Malonyl-[acyl-carrier protein] → 14-methyl-3-oxo-pentadecanoyl-ACP + acyl carrier protein + CO2 | cytosol | 2.3.1.41 | SA50_RS11465 and SA50_RS11485 | -
3OAR14M15: 14-methyl-3-oxo-pentadecanoyl-ACPNADP+ oxidoreductase | 14-methyl-3-oxo-pentadecanoyl-ACP + H+ + NADPH ⇌ 14-methyl-3-hydroxy-pentadecanoyl-ACP + NADP+ | cytosol | 1.1.1.100 | SA50_RS11475 | -
EAR14M15x: 14-methyl-trans-pentadec-2-enoyl-ACPNAD+ oxidoreductase (A-specific) | 14-methyl-trans-pentadec-2-enoyl-ACP + H+ + NADH → 14-methyl-pentadecanoyl-ACP + NAD+ | cytosol | 1.3.1.9 | SA50_RS10175 | -
EAR4M5x: 4-methyl-trans-pent-2-enoyl-ACPNAD+ oxidoreductase (A-specific) | 4-methyl-trans-pent-2-enoyl-ACP + H+ + NADH → 4-methyl-pentanoyl-ACP + NAD+ | cytosol | 1.3.1.9 | SA50_RS10175 | -
3OAS4M5: 4-methyl-pentanoyl-ACPmalonyl-[acyl-carrier-protein] C-acyltransferase (decarboxylating) | 4-methyl-pentanoyl-ACP + H+ + Malonyl-[acyl-carrier protein] → 6-methyl-3-oxo-heptanoyl-ACP + acyl carrier protein + CO2 | cytosol | 2.3.1.41 | SA50_RS11465 and SA50_RS11485 | -
3OAR6M7: 6-methyl-3-oxo-heptanoyl-ACPNADP+ oxidoreductase | 6-methyl-3-oxo-heptanoyl-ACP + H+ + NADPH ⇌ 6-methyl-3-hydroxy-heptanoyl-ACP + NADP+ | cytosol | 1.1.1.100 | SA50_RS11475 | -
EAR6M7x: 6-methyl-trans-hept-2-enoyl-ACPNAD+ oxidoreductase (A-specific) | 6-methyl-trans-hept-2-enoyl-ACP + H+ + NADH → 6-methyl-heptanoyl-ACP + NAD+ | cytosol | 1.3.1.9 | SA50_RS10175 | -
3OAS6M7: 6-methyl-heptanoyl-ACPmalonyl-[acyl-carrier-protein] C-acyltransferase (decarboxylating) | 6-methyl-heptanoyl-ACP + H+ + Malonyl-[acyl-carrier protein] → 8-methyl-3-oxo-nonanoyl-ACP + acyl carrier protein + CO2 | cytosol | 2.3.1.41 | SA50_RS11465 and SA50_RS11485 | -
3OAR8M9: 8-methyl-3-oxo-nonanoyl-ACPNADP+ oxidoreductase | 8-methyl-3-oxo-nonanoyl-ACP + H+ + NADPH ⇌ 8-methyl-3-hydroxy-nonanoyl-ACP + NADP+ | cytosol | 1.1.1.100 | SA50_RS11475 | -
EAR8M9x: 8-methyl-trans-non-2-enoyl-ACPNAD+ oxidoreductase (A-specific) | 8-methyl-trans-non-2-enoyl-ACP + H+ + NADH → 8-methyl-nonanoyl-ACP + NAD+ | cytosol | 1.3.1.9 | SA50_RS10175 | -
3OAS8M9: 8-methyl-nonanoyl-ACPmalonyl-[acyl-carrier-protein] C-acyltransferase (decarboxylating) | 8-methyl-nonanoyl-ACP + H+ + Malonyl-[acyl-carrier protein] → 10-methyl-3-oxo-undecanoyl-ACP + acyl carrier protein + CO2 | cytosol | 2.3.1.41 | SA50_RS11465 and SA50_RS11485 | -
3OAR10M11: 10-methyl-3-oxo-undecanoyl-ACPNADP+ oxidoreductase | 10-methyl-3-oxo-undecanoyl-ACP + H+ + NADPH ⇌ 10-methyl-3-hydroxy-undecanoyl-ACP + NADP+ | cytosol | 1.1.1.100 | SA50_RS11475 | -
ECOAH12: 3-hydroxyacyl-CoA dehydratase (3-hydroxyisobutyryl-CoA) | 2-Methylprop-2-enoyl-CoA + H2O → (S)-3-Hydroxyisobutyryl-CoA | cytosol | 4.2.1.17 | SA50_RS15895 or SA50_RS22835 | -
ECOAH9: 2-Methylprop-2-enoyl-CoA (2-Methylbut-2-enoyl-CoA) | 2-methylcrotonoyl-CoA(4-) + H2O ⇌ (2S,3S)-3-hydroxy-2-methylbutanoyl-CoA(4-) | cytosol | 4.2.1.17 | SA50_RS22835 or SA50_RS15895 | -
HACD9: 3-hydroxyacyl-CoA dehydrogenase (2-Methylacetoacetyl-CoA) | (2S,3S)-3-hydroxy-2-methylbutanoyl-CoA(4-) + NAD+ ⇌ 2-methylacetoacetyl-CoA(4-) + H+ + NADH | cytosol | 1.1.1.35 | ((SA50_RS15895 or SA50_RS22835) and unknown gene) or (SA50_RS15895 or SA50_RS22835) | -
FACOAL140i: Fatty-Acid- Coenzyme A Ligase (Tetradecanoate) | ATP + CoA + tetradecanoate (n-C14:0) → AMP + Diphosphate + Tetradecanoyl-CoA (n-C14:0CoA) | cytosol | 6.2.1.3 | WP_001532413.1 or SA50_RS14345 | -
FACOAL160i: C160 Fatty Acid Activation | ATP + CoA + Hexadecanoate (n-C16:0) → AMP + Palmitoyl-CoA (n-C16:0CoA) + Diphosphate | cytosol | 6.2.1.3 | WP_001532413.1 or SA50_RS14345 | -
FACOAL161: Fatty-Acid- Coenzyme A Ligase (Hexadecenoate) | ATP + CoA + Hexadecenoate (n-C16:1) ⇌ AMP + Hexadecenoyl-CoA (n-C16:1CoA) + Diphosphate | cytosol | - | WP_001532413.1 or SA50_RS14345 | -
FACOAL180i: C180 Fatty Acid Activation | ATP + CoA + octadecanoate (n-C18:0) → AMP + Diphosphate + Stearoyl-CoA (n-C18:0CoA) | cytosol | 6.2.1.3 | SA50_RS14345 or WP_001532413.1 | -
FACOAL181i: C181 Fatty Acid Activation | ATP + CoA + octadecenoate (n-C18:1) → AMP + Octadecenoyl-CoA (n-C18:1CoA) + Diphosphate | cytosol | 6.2.1.3 | SA50_RS14345 or WP_001532413.1 | -
FACOALAI15: fatty-acid--CoA ligase (ANTEISO15) | ATP + CoA + Fatty acid (Anteiso-C15:0) ⇌ fa4coa,Anteiso-C15:0 CoA Anteisopentadecanoyl-CoA + AMP + Diphosphate | cytosol | 6.2.1.3 | SA50_RS14345 or WP_001532413.1 | -
FACOALAI17: fatty-acid--CoA ligase (ANTEISO17) | ATP + CoA + Fatty acid (Anteiso-C17:0) ⇌ fa12coa,Anteiso-C17:0 CoA Anteisoheptadecanoyl-CoA + AMP + Diphosphate | cytosol | 6.2.1.3 | WP_001532413.1 or SA50_RS14345 | -
FACOALI14: fatty-acid--CoA ligase (ISO14) | ATP + CoA + Fatty acid (Iso-C14:0) ⇌ AMP + fa1coa,Iso-C14:0 CoA Isotetradecanoyl-CoA + Diphosphate | cytosol | 6.2.1.3 | SA50_RS14345 or WP_001532413.1 | -
FACOALI15: fatty-acid--CoA ligase (ISO15) | ATP + CoA + Fatty acid (Iso-C15:0) ⇌ AMP + fa3coa,Iso-C15:0 CoA Isopentadecanoyl-CoA + Diphosphate | cytosol | 6.2.1.3 | SA50_RS14345 or WP_001532413.1 | -
FACOALI16: fatty-acid--CoA ligase (ISO16) | ATP + CoA + Fatty acid (iso-C16:0) ⇌ AMP + fa6coa,Iso-C16:0 CoA Isohexadecanoyl-CoA + Diphosphate | cytosol | 6.2.1.3 | WP_001532413.1 or SA50_RS14345 | -
FACOALI17: fatty-acid--CoA ligase (ISO17) | ATP + CoA + Fatty acid (Iso-C17:0) ⇌ AMP + fa11coa, Iso-C17:0 CoA Isoheptadecanoyl-CoA + Diphosphate | cytosol | 6.2.1.3 | WP_001532413.1 or SA50_RS14345 | -
HACD1: 3-hydroxyacyl-CoA dehydrogenase (acetoacetyl-CoA) | Acetoacetyl-CoA + H+ + NADH ⇌ (S)-3-hydroxybutanoyl-CoA(4-) + NAD+ | cytosol | 1.1.1.35 | (unknown gene and (SA50_RS15895 or SA50_RS22835)) or (SA50_RS22835 or SA50_RS15895) | -
ECOAH1: 3-hydroxyacyl-CoA dehydratase (3-hydroxybutanoyl-CoA) | (S)-3-hydroxybutanoyl-CoA(4-) ⇌ crotonoyl-CoA(4-) + H2O | cytosol | 4.2.1.17 | SA50_RS22835 or SA50_RS15895 | -
HACD2: 3-hydroxyacyl-CoA dehydrogenase (3-oxohexanoyl-CoA) | 3-Oxohexanoyl-CoA + H+ + NADH ⇌ (S)-3-Hydroxyhexanoyl-CoA + NAD+ | cytosol | 1.1.1.35 | (unknown gene and (SA50_RS15895 or SA50_RS22835)) or (SA50_RS22835 or SA50_RS15895) | -
HACD3: 3-hydroxyacyl-CoA dehydrogenase (3-oxooctanoyl-CoA) | 3-Oxooctanoyl-CoA + H+ + NADH ⇌ (S)-3-Hydroxyoctanoyl-CoA + NAD+ | cytosol | 1.1.1.35 | ((SA50_RS15895 or SA50_RS22835) and unknown gene) or (SA50_RS22835 or SA50_RS15895) | -
ECOAH3: 3-hydroxyacyl-CoA dehydratase (3-hydroxyoctanoyl-CoA) | (S)-3-Hydroxyoctanoyl-CoA ⇌ H2O + trans-Oct-2-enoyl-CoA | cytosol | 4.2.1.17 | SA50_RS22835 or SA50_RS15895 | -
HACD4: 3-hydroxyacyl-CoA dehydrogenase (3-oxodecanoyl-CoA) | 3-Oxodecanoyl-CoA + H+ + NADH ⇌ (S)-3-Hydroxydecanoyl-CoA + NAD+ | cytosol | 1.1.1.35 | (unknown gene and (SA50_RS15895 or SA50_RS22835)) or (SA50_RS22835 or SA50_RS15895) | -
ECOAH4: 3-hydroxyacyl-CoA dehydratase (3-hydroxydecanoyl-CoA) | (S)-3-Hydroxydecanoyl-CoA ⇌ trans-Dec-2-enoyl-CoA + H2O | cytosol | 4.2.1.17 | SA50_RS22835 or SA50_RS15895 | -
HACD5: 3-hydroxyacyl-CoA dehydrogenase (3-oxododecanoyl-CoA) | 3-Oxododecanoyl-CoA + H+ + NADH ⇌ (S)-3-Hydroxydodecanoyl-CoA + NAD+ | cytosol | 1.1.1.35 | ((SA50_RS15895 or SA50_RS22835) and unknown gene) or (SA50_RS15895 or SA50_RS22835) | -
ECOAH5: 3-hydroxyacyl-CoA dehydratase (3-hydroxydodecanoyl-CoA) | (S)-3-Hydroxydodecanoyl-CoA ⇌ trans-Dodec-2-enoyl-CoA + H2O | cytosol | 4.2.1.17 | SA50_RS15895 or SA50_RS22835 | -
HACD6: 3-hydroxyacyl-CoA dehydrogenase (3-oxotetradecanoyl-CoA) | 3-Oxotetradecanoyl-CoA + H+ + NADH ⇌ (S)-3-Hydroxytetradecanoyl-CoA + NAD+ | cytosol | 1.1.1.35 | ((SA50_RS22835 or SA50_RS15895) and unknown gene) or (SA50_RS22835 or SA50_RS15895) | -
ECOAH6: 3-hydroxyacyl-CoA dehydratase (3-hydroxytetradecanoyl-CoA) | (S)-3-Hydroxytetradecanoyl-CoA ⇌ H2O + trans-Tetradec-2-enoyl-CoA | cytosol | 4.2.1.17 | SA50_RS22835 or SA50_RS15895 | -
HACD7: 3-hydroxyacyl-CoA dehydrogenase (3-oxohexadecanoyl-CoA) | 3-oxopalmitoyl-CoA(4-) + H+ + NADH ⇌ (S)-3-Hydroxyhexadecanoyl-CoA + NAD+ | cytosol | 1.1.1.35 | (unknown gene and (SA50_RS15895 or SA50_RS22835)) or (SA50_RS22835 or SA50_RS15895) | -
ECOAH7: 3-hydroxyacyl-CoA dehydratase (3-hydroxyhexadecanoyl-CoA) | (S)-3-Hydroxyhexadecanoyl-CoA ⇌ H2O + trans-Hexadec-2-enoyl-CoA | cytosol | 4.2.1.17 | SA50_RS15895 or SA50_RS22835 | -
HADPCOADH3: 3-hydroxyadipyl-CoA dehydrogenase (NADH) | (3S)-3-Hydroxyadipyl-CoA + NAD+ → H+ + NADH + 3-Oxoadipyl-CoA | cytosol | 1.1.1.35 | ((SA50_RS15895 or SA50_RS22835) and unknown gene) or (SA50_RS15895 or SA50_RS22835) | -
KAS14: beta-ketoacyl-ACP synthase | Acetyl-ACP + H+ + Malonyl-[acyl-carrier protein] → acyl carrier protein + Acetoacetyl-ACP + CO2 | cytosol | 2.3.1.41 | (SA50_RS11465 and SA50_RS11485) or SA50_RS22885 | -
3OAR40: 3-oxoacyl-[acyl-carrier-protein] reductase (n-C4:0) | Acetoacetyl-ACP + H+ + NADPH ⇌ (3R)-3-Hydroxyacyl-[acyl-carrier protein] + NADP+ | cytosol | 1.1.1.100 | SA50_RS11475 | -
3HAD40: 3-hydroxyacyl-[acyl-carrier-protein] dehydratase (n-C4:0) | (3R)-3-Hydroxyacyl-[acyl-carrier protein] → But-2-enoyl-[acyl-carrier protein] + H2O | cytosol | 4.2.1.59 | - | -
EAR40x: enoyl-[acyl-carrier-protein] reductase (NADH) (n-C4:0) | But-2-enoyl-[acyl-carrier protein] + H+ + NADH → Butyryl-ACP (n-C4:0ACP) + NAD+ | cytosol | 1.3.1.9 | SA50_RS10175 | -
3OAS60: 3-oxoacyl-[acyl-carrier-protein] synthase (n-C6:0) | Butyryl-ACP (n-C4:0ACP) + H+ + Malonyl-[acyl-carrier protein] → 3-Oxohexanoyl-[acyl-carrier protein] + acyl carrier protein + CO2 | cytosol | 2.3.1.41 | (SA50_RS11465 and SA50_RS11485) or SA50_RS22885 | -
3OAR60: 3-oxoacyl-[acyl-carrier-protein] reductase (n-C6:0) | 3-Oxohexanoyl-[acyl-carrier protein] + H+ + NADPH ⇌ (R)-3-Hydroxyhexanoyl-[acyl-carrier protein] + NADP+ | cytosol | 1.1.1.100 | SA50_RS11475 | -
3HAD60: 3-hydroxyacyl-[acyl-carrier-protein] dehydratase (n-C6:0) | (R)-3-Hydroxyhexanoyl-[acyl-carrier protein] → H2O + trans-Hex-2-enoyl-[acyl-carrier protein] | cytosol | 4.2.1.59 | - | -
EAR60x: enoyl-[acyl-carrier-protein] reductase (NADH) (n-C6:0) | H+ + NADH + trans-Hex-2-enoyl-[acyl-carrier protein] → Hexanoyl-ACP (n-C6:0ACP) + NAD+ | cytosol | 1.3.1.9 | SA50_RS10175 | -
3OAS80: 3-oxoacyl-[acyl-carrier-protein] synthase (n-C8:0) | H+ + Hexanoyl-ACP (n-C6:0ACP) + Malonyl-[acyl-carrier protein] → 3-Oxooctanoyl-[acyl-carrier protein] + acyl carrier protein + CO2 | cytosol | 2.3.1.41 | (SA50_RS11465 and SA50_RS11485) or SA50_RS22885 | -
3OAR80: 3-oxoacyl-[acyl-carrier-protein] reductase (n-C8:0) | 3-Oxooctanoyl-[acyl-carrier protein] + H+ + NADPH ⇌ (R)-3-Hydroxyoctanoyl-[acyl-carrier protein] + NADP+ | cytosol | 1.1.1.100 | SA50_RS11475 | -
3HAD80: 3-hydroxyacyl-[acyl-carrier-protein] dehydratase (n-C8:0) | (R)-3-Hydroxyoctanoyl-[acyl-carrier protein] → H2O + trans-Oct-2-enoyl-[acyl-carrier protein] | cytosol | 4.2.1.59 | - | -
EAR80x: enoyl-[acyl-carrier-protein] reductase (NADH) (n-C8:0) | H+ + NADH + trans-Oct-2-enoyl-[acyl-carrier protein] → NAD+ + Octanoyl-ACP (n-C8:0ACP) | cytosol | 1.3.1.9 | SA50_RS10175 | -
3OAS100: 3-oxoacyl-[acyl-carrier-protein] synthase (n-C10:0) | H+ + Malonyl-[acyl-carrier protein] + Octanoyl-ACP (n-C8:0ACP) → 3-Oxodecanoyl-[acyl-carrier protein] + acyl carrier protein + CO2 | cytosol | 2.3.1.41 | (SA50_RS11485 and SA50_RS11465) or SA50_RS22885 | -
3OAR100: 3-oxoacyl-[acyl-carrier-protein] reductase (n-C10:0) | 3-Oxodecanoyl-[acyl-carrier protein] + H+ + NADPH ⇌ (R)-3-Hydroxydecanoyl-[acyl-carrier protein] + NADP+ | cytosol | 1.1.1.100 | SA50_RS11475 | -
3HAD100: 3-hydroxyacyl-[acyl-carrier-protein] dehydratase (n-C10:0) | (R)-3-Hydroxydecanoyl-[acyl-carrier protein] → H2O + trans-Dec-2-enoyl-[acyl-carrier protein] | cytosol | 4.2.1.59 | - | -
EAR100x: enoyl-[acyl-carrier-protein] reductase (NADH) (n-C10:0) | H+ + NADH + trans-Dec-2-enoyl-[acyl-carrier protein] → Decanoyl-ACP (n-C10:0ACP) + NAD+ | cytosol | 1.3.1.9 | SA50_RS10175 | -
3OAS120: 3-oxoacyl-[acyl-carrier-protein] synthase (n-C12:0) | Decanoyl-ACP (n-C10:0ACP) + H+ + Malonyl-[acyl-carrier protein] → 3-Oxododecanoyl-[acyl-carrier protein] + acyl carrier protein + CO2 | cytosol | 2.3.1.41 | (SA50_RS11465 and SA50_RS11485) or SA50_RS22885 | -
3OAR120: 3-oxoacyl-[acyl-carrier-protein] reductase (n-C12:0) | 3-Oxododecanoyl-[acyl-carrier protein] + H+ + NADPH ⇌ (R)-3-Hydroxydodecanoyl-[acyl-carrier protein] + NADP+ | cytosol | 1.1.1.100 | SA50_RS11475 | -
3HAD120: 3-hydroxyacyl-[acyl-carrier-protein] dehydratase (n-C12:0) | (R)-3-Hydroxydodecanoyl-[acyl-carrier protein] → H2O + trans-Dodec-2-enoyl-[acyl-carrier protein] | cytosol | 4.2.1.59 | - | -
EAR120x: enoyl-[acyl-carrier-protein] reductase (NADH) (n-C12:0) | H+ + NADH + trans-Dodec-2-enoyl-[acyl-carrier protein] → Dodecanoyl-ACP (n-C12:0ACP) + NAD+ | cytosol | 1.3.1.9 | SA50_RS10175 | -
3OAS140: 3-oxoacyl-[acyl-carrier-protein] synthase (n-C14:0) | Dodecanoyl-ACP (n-C12:0ACP) + H+ + Malonyl-[acyl-carrier protein] → 3-Oxotetradecanoyl-[acyl-carrier protein] + acyl carrier protein + CO2 | cytosol | 2.3.1.41 | (SA50_RS11465 and SA50_RS11485) or SA50_RS22885 | -
3OAR140: 3-oxoacyl-[acyl-carrier-protein] reductase (n-C14:0) | 3-Oxotetradecanoyl-[acyl-carrier protein] + H+ + NADPH ⇌ (R)-3-Hydroxytetradecanoyl-[acyl-carrier protein] + NADP+ | cytosol | 1.1.1.100 | SA50_RS11475 | -
3HAD140: 3-hydroxyacyl-[acyl-carrier-protein] dehydratase (n-C14:0) | (R)-3-Hydroxytetradecanoyl-[acyl-carrier protein] → H2O + trans-Tetradec-2-enoyl-[acyl-carrier protein] | cytosol | 4.2.1.59 | - | -
EAR140x: enoyl-[acyl-carrier-protein] reductase (NADH) (n-C14:0) | H+ + NADH + trans-Tetradec-2-enoyl-[acyl-carrier protein] → Myristoyl-ACP (n-C14:0ACP) + NAD+ | cytosol | 1.3.1.9 | SA50_RS10175 | -
3OAS160: 3-oxoacyl-[acyl-carrier-protein] synthase (n-C16:0) | H+ + Malonyl-[acyl-carrier protein] + Myristoyl-ACP (n-C14:0ACP) → 3-Oxohexadecanoyl-[acyl-carrier protein] + acyl carrier protein + CO2 | cytosol | 2.3.1.41 | (SA50_RS11485 and SA50_RS11465) or SA50_RS22885 | -
3OAR160: 3-oxoacyl-[acyl-carrier-protein] reductase (n-C16:0) | 3-Oxohexadecanoyl-[acyl-carrier protein] + H+ + NADPH ⇌ R-3-hydroxypalmitoyl-[acyl-carrier protein] + NADP+ | cytosol | 1.1.1.100 | SA50_RS11475 | -
3HAD160: 3-hydroxyacyl-[acyl-carrier-protein] dehydratase (n-C16:0) | R-3-hydroxypalmitoyl-[acyl-carrier protein] → H2O + trans-Hexadec-2-enoyl-[acyl-carrier protein] | cytosol | 4.2.1.59 | - | -
EAR160x: enoyl-[acyl-carrier-protein] reductase (NADH) (n-C16:0) | H+ + NADH + trans-Hexadec-2-enoyl-[acyl-carrier protein] → NAD+ + Palmitoyl-ACP (n-C16:0ACP) | cytosol | 1.3.1.9 | SA50_RS10175 | -
3OAS180: 3-oxoacyl-[acyl-carrier-protein] synthase (n-C18:0) | H+ + Malonyl-[acyl-carrier protein] + Palmitoyl-ACP (n-C16:0ACP) → 3-Oxooctadecanoyl-[acyl-carrier protein] + acyl carrier protein + CO2 | cytosol | 2.3.1.41 | SA50_RS11485 and SA50_RS11465 | -
3OAR180: 3-oxoacyl-[acyl-carrier-protein] reductase (n-C18:0) | 3-Oxooctadecanoyl-[acyl-carrier protein] + H+ + NADPH ⇌ (R)-3-Hydroxyoctadecanoyl-[acyl-carrier protein] + NADP+ | cytosol | 1.1.1.100 | SA50_RS11475 | -
3HAD180: 3-hydroxyacyl-[acyl-carrier-protein] dehydratase (n-C18:0) | (R)-3-Hydroxyoctadecanoyl-[acyl-carrier protein] → H2O + trans-octadec-2-enoyl-[acyl-carrier protein] | cytosol | 4.2.1.59 | - | -
EAR180x: enoyl-[acyl-carrier-protein] reductase (NADH) (n-C18:0) | H+ + NADH + trans-octadec-2-enoyl-[acyl-carrier protein] → NAD+ + Octadecanoyl-ACP (n-C18:0ACP) | cytosol | 1.3.1.9 | SA50_RS10175 | -
RE0578C: Palmitoyl Coenzyme A Hydrolase | docosanoylcoa + H2O ⇌ CoA + Behenic acid + H+ | cytosol | - | SA50_RS25770 or WP_000425488.1 | -
RE0579C: Palmitoyl Coenzyme A Hydrolase | H2O + tetracosanoyl-CoA (n-C24:0CoA) ⇌ CoA + H+ + lignocerate | cytosol | 3.1.2.2 | WP_000425488.1 or SA50_RS25770 | -
RE3237C: RE3237 | H2O + nervonyl coenzyme A ⇌ CoA + H+ + nervonate | cytosol | - | SA50_RS25770 or WP_000425488.1 | -
RE3238C: RE3238 | 11-cis-eicosenoyl-CoA + H2O ⇌ Eicosenoic acid + CoA + H+ | cytosol | - | SA50_RS25770 or WP_000425488.1 | -
RE3239C: RE3239 | cis-13-docosenoyl-CoA + H2O ⇌ CoA + docosenoic acid (C22:1) + H+ | cytosol | - | WP_000425488.1 or SA50_RS25770 | -

Genes: SA50_RS11475, SA50_RS11485, SA50_RS11465, SA50_RS22885, SA50_RS10175, SA50_RS22835, SA50_RS15895, WP_001532413.1, SA50_RS14345, SA50_RS25770, WP_000425488.1